One subsystem of AGORA2 Bacteroides ovatus SD CC 2a, a genome-scale metabolic model of Bacteroides ovatus SD CC 2a, version 2.01: 17 reactions and 19 genes.

- S-Adenosyl-L-homocysteine + Water <-> Adenosine + L-homocysteine in the cytosol. Adenosylhomocysteinase (EC 3.3.1.1), encoded by 702444.3.peg.4863. MetaNetX MNXR578.
- O-Acetyl-L-homoserine + Reduced thioredoxin + thiosulfate(2-) <-> Acetate + proton + L-homocysteine + Sulfite + Oxidized thioredoxin in the cytosol. O-Acetyl-L-homoserine acetate-lyase (EC 2.5.1.49), encoded by 702444.3.peg.2879 or 702444.3.peg.3728. MetaNetX MNXR93985.
- O-Acetyl-L-serine + Reduced thioredoxin + thiosulfate(2-) <-> Acetate + L-cysteine + proton + Sulfite + Oxidized thioredoxin in the cytosol. cysteine synthase (Thiosulfate) (EC 2.5.1.47), encoded by 702444.3.peg.1619 or 702444.3.peg.4818. MetaNetX MNXR82091.
- L-cysteine + O-Succinyl-L-homoserine <-> L-cystathionine + proton + Succinate in the cytosol. O-succinylhomoserine lyase reversible (EC 4.2.99.9), no gene assigned. MetaNetX MNXR15065.
- L-cystathionine + Water -> L-homocysteine + Ammonium + Pyruvate in the cytosol. cystathionine b-lyase (EC 4.4.1.8), encoded by 702444.3.4946_18.peg. MetaNetX MNXR93712.
- L-homocysteine + L-serine -> L-cystathionine + Water in the cytosol. Cystathionine Beta-Synthase (EC 4.2.1.22), encoded by 702444.3.1619_5.peg or 702444.3.4818_5.peg. Rhea 10115; KEGG R01290; MetaNetX MNXR97019.
- 5-Methyltetrahydrofolate + L-homocysteine -> proton + L-methionine + 5,6,7,8-Tetrahydrofolate in the cytosol. Methionine Synthase (EC 2.1.1.13), encoded by 702444.3.3576.peg or 702444.3.3632.peg. Rhea 11175; KEGG R00946; MetaNetX MNXR101481.
- ATP + Water + L-methionine -> S-Adenosyl-L-methionine + hydrogenphosphate + Diphosphate in the cytosol. Methionine Adenosyltransferase (EC 2.5.1.6), encoded by 702444.3.peg.1291. Rhea 21083; KEGG R00177; MetaNetX MNXR101407.
- L-Methionine Sulfoxide + Reduced thioredoxin <-> Water + L-methionine + Oxidized thioredoxin in the cytosol. L-methionine-S-oxide reductase, reversible (EC 1.8.4.13, 1.8.4.14), encoded by 702444.3.peg.2607. MetaNetX MNXR83306.
- S-Adenosyl-L-homocysteine + Water <-> Adenine + S-Ribosyl-L-homocysteine in the cytosol. S-adenosylhomocysteine nucleosidase reversible (EC 3.2.2.9), encoded by 702444.3.peg.3828. MetaNetX MNXR579.
- O-Acetyl-L-homoserine + Hydrogen sulfide -> Acetate + proton + L-homocysteine in the cytosol. O-acetylhomoserine (thiol)-lyase (EC 2.5.1.49), encoded by 702444.3.2879.peg or 702444.3.3728.peg. MetaNetX MNXR30666.
- L-homoserine + Succinyl-CoA -> Coenzyme A + O-Succinyl-L-homoserine in the cytosol. homoserine O-succinyltransferase (EC 2.3.1.46), encoded by 702444.3.2223.peg. MetaNetX MNXR3051.
- Hydrogen sulfide + O-Succinyl-L-homoserine -> proton + L-homocysteine + Succinate in the cytosol. O-succinylhomoserine lyase (H2S), irreversible (EC 4.2.99.9), encoded by 702444.3.peg.2879 or 702444.3.peg.3728. MetaNetX MNXR32404.
- Water + O-Succinyl-L-homoserine -> 2-Oxobutanoate + proton + Ammonium + Succinate in the cytosol. O-succinylhomoserine lyase (elimination), no gene assigned.
- Acetyl-CoA + L-serine -> O-Acetyl-L-serine + Coenzyme A in the cytosol. Serine acetyltransferase (EC 2.3.1.30), encoded by 702444.3.1324_1.peg or 702444.3.2554_4.peg. MetaNetX MNXR4808.
- O-Acetyl-L-serine + Hydrogen sulfide -> Acetate + L-cysteine + proton in the cytosol. cysteine synthase (EC 2.5.1.47), encoded by 702444.3.1619_5.peg or 702444.3.4818_5.peg. MetaNetX MNXR30965.
- L-serine -> Ammonium + Pyruvate in the cytosol. L-Serine Ammonia-Lyase Ec:4.3.1.17, encoded by 702444.3.peg.2807. MetaNetX MNXR84190.

Subsystem: Methionine and cysteine metabolism